AGORA2 Staphylococcus epidermidis NIHLM087: Purine synthesis
Organism: Staphylococcus epidermidis NIHLM087
11 reactions and 13 genes.

1. adenylsuccinate lyase, EC 4.3.2.2
   N6-(1,2-Dicarboxyethyl)-AMP ⇌ AMP + Fumarate  (cytosol)
   Genes: (WP_002440416.1 or HMPREF9993_RS09875) or (WP_002440416.1 or HMPREF9993_RS09875)

2. adenylosuccinate lyase, EC 4.3.2.2
   (S)-2-[5-Amino-1-(5-phospho-D-ribosyl)imidazole-4-carboxamido]succinate ⇌ 5-Amino-1-(5-Phospho-D-ribosyl)imidazole-4-carboxamide + Fumarate  (cytosol)
   Genes: (WP_002440416.1 or HMPREF9993_RS09875) or (WP_002440416.1 or HMPREF9993_RS09875)

3. Phosphoribosylaminoimidazolecarboxamide Formyltransferase, EC 2.1.2.3
   10-Formyltetrahydrofolate + 5-Amino-1-(5-Phospho-D-ribosyl)imidazole-4-carboxamide ⇌ 5-Formamido-1-(5-phospho-D-ribosyl)imidazole-4-carboxamide + 5,6,7,8-Tetrahydrofolate  (cytosol)
   Genes: 979201.3.13_12.peg

4. IMP Cyclohydrolase, EC 2.1.2.3, 3.5.4.10
   Water + IMP ⇌ 5-Formamido-1-(5-phospho-D-ribosyl)imidazole-4-carboxamide  (cytosol)
   Genes: 979201.3.13_12.peg

5. Glutamine Phosphoribosyldiphosphate Amidotransferase, EC 2.4.2.14
   L-glutamine + Water + 5-Phospho-alpha-D-ribose 1-diphosphate → L-glutamate + Diphosphate + 5-Phospho-beta-D-ribosylamine  (cytosol)
   Genes: 979201.3.16.peg

6. phosphoribosylglycinamide synthetase, EC 6.3.4.13
   ATP + Glycine + 5-Phospho-beta-D-ribosylamine → ADP + N1-(5-Phospho-D-ribosyl)glycinamide + proton + hydrogenphosphate  (cytosol)
   Genes: 979201.3.12.peg

7. phosphoribosylglycinamide formyltransferase, irreversible, EC 2.1.2.2
   10-Formyltetrahydrofolate + N1-(5-Phospho-D-ribosyl)glycinamide → N2-Formyl-N1-(5-phospho-D-ribosyl)glycinamide + proton + 5,6,7,8-Tetrahydrofolate  (cytosol)
   Genes: 979201.3.14_3.peg

8. Phosphoribosylformylglycinamidine Synthase, EC 6.3.5.3
   ATP + N2-Formyl-N1-(5-phospho-D-ribosyl)glycinamide + L-glutamine + Water → ADP + 2-(Formamido)-N1-(5-phospho-D-ribosyl)acetamidine + L-glutamate + proton + hydrogenphosphate  (cytosol)
   Genes: 979201.3.17_5.peg or 979201.3.18_6.peg or 979201.3.19_7.peg

9. phosphoribosylaminoimidazole synthase, EC 6.3.3.1
   ATP + 2-(Formamido)-N1-(5-phospho-D-ribosyl)acetamidine → ADP + 5-amino-1-(5-phospho-D-ribosyl)imidazole + 2 proton + hydrogenphosphate  (cytosol)
   Genes: 979201.3.15_8.peg

10. Phosphoribosylaminoimidazole carboxylase, EC 4.1.1.21
   5-amino-1-(5-phospho-D-ribosyl)imidazole + ATP + Bicarbonate → 5-amino-1-(5-phospho-D-ribosyl)imidazole-4-carboxylate + ADP + proton + hydrogenphosphate  (cytosol)
   Genes: 979201.3.21_9.peg or 979201.3.22_22.peg

11. phosphoribosylaminoimidazolesuccinocarboxamide synthase, EC 6.3.2.6
   5-amino-1-(5-phospho-D-ribosyl)imidazole-4-carboxylate + L-aspartate + ATP → (S)-2-[5-Amino-1-(5-phospho-D-ribosyl)imidazole-4-carboxamido]succinate + ADP + proton + hydrogenphosphate  (cytosol)
   Genes: 979201.3.20_10.peg